One subsystem of AGORA2 Salmonella enterica subsp enterica serovar Enteritidis str CDC 2010K 1543, a genome-scale metabolic model of Salmonella enterica subsp enterica serovar Enteritidis str CDC 2010K 1543, version 2.01: 22 reactions and 33 genes.

1. aconitase (half-reaction A, Citrate hydro-lyase), EC 4.2.1.3
   Citrate <-> cis-Aconitate + Water  (cytosol)
   Genes: SEEE1543_RS39765 or (SEEE1543_RS35805 and SEEE1543_RS35805)

2. aconitase (half-reaction B, Isocitrate hydro-lyase), EC 4.2.1.3
   cis-Aconitate + Water <-> Isocitrate  (cytosol)
   Genes: SEEE1543_RS39765 or (SEEE1543_RS35805 and SEEE1543_RS35805)

3. isocitrate dehydrogenase NAD irreversible
   Isocitrate + Nicotinamide adenine dinucleotide -> 2-Oxoglutarate + Carbon dioxide + Nicotinamide adenine dinucleotide - reduced  (cytosol)

4. 2-oxoglutarate dehydrogenase, EC 1.2.4.2
   2-Oxoglutarate + proton + Thiamine diphosphate -> 3-Carboxy-1-hydroxypropyl-ThPP + Carbon dioxide  (cytosol)
   Genes: 882877.3.3274_11.peg or 882877.3.3275_12.peg or 882877.3.3398_13.peg

5. 3-Carboxy-1-hydroxypropyl-ThPP:lipoamide, EC 1.2.4.2
   3-Carboxy-1-hydroxypropyl-ThPP + lipoamide <-> S-Succinyldihydrolipoamide + Thiamine diphosphate  (cytosol)
   Genes: 882877.3.3274_11.peg or 882877.3.3275_12.peg or 882877.3.3398_13.peg

6. Isocitrate Dehydrogenase (NADP), EC 1.1.1.42
   Isocitrate + Nicotinamide adenine dinucleotide phosphate -> 2-Oxoglutarate + Carbon dioxide + Nicotinamide adenine dinucleotide phosphate - reduced  (cytosol)
   Genes: 882877.3.2030_7.peg

7. Isocitrate lyase, EC 4.1.3.1
   Isocitrate -> glyoxylate + Succinate  (cytosol)
   Genes: 882877.3.3653_41.peg

8. succinate dehydrogenase
   Flavin adenine dinucleotide oxidized + Succinate -> Flavin adenine dinucleotide reduced + Fumarate  (cytosol)

9. fumarate reductase, EC 1.3.99.1
   Fumarate + Menaquinol 8 -> Menaquinone 8 + Succinate  (cytosol)
   Genes: 882877.3.3797_26.peg or 882877.3.3798_24.peg

10. succinate dehydrogenase (irreversible) (menaquinone8)
   Menaquinone 8 + Succinate -> Fumarate + Menaquinol 8  (cytosol)
   Genes: 882877.3.3270_29.peg or 882877.3.3271_33.peg

11. fumarate reductase, EC 1.3.99.1
   2-Demethylmenaquinol 8 + Fumarate -> 2-Demethylmenaquinone 8 + Succinate  (cytosol)
   Genes: 882877.3.3797_26.peg or 882877.3.3798_24.peg

12. succinate dehydrogenase (irreversible), EC 1.3.5.2
   Ubiquinone-8 + Succinate -> Fumarate + Ubiquinol-8  (cytosol)
   Genes: 882877.3.3270_29.peg or 882877.3.3271_33.peg

13. fumarate reductase, EC 1.3.99.1
   Fumarate + Ubiquinol-8 -> Ubiquinone-8 + Succinate  (cytosol)

14. succinyl-CoA synthetase (ADP-forming), EC 6.2.1.5
   ATP + Coenzyme A + Succinate <-> ADP + hydrogenphosphate + Succinyl-CoA  (cytosol)
   Genes: 882877.3.3276_21.peg or 882877.3.3277_20.peg

15. succinyl-CoA:enzyme N6-(dihydrolipoyl)lysine S-succinyltransferase, irreversible
   dihydrolipoamide + Succinyl-CoA -> S-Succinyldihydrolipoamide + Coenzyme A  (cytosol)
   Genes: 882877.3.3274_11.peg or 882877.3.3275_12.peg or 882877.3.3398_13.peg

16. Fumarase, EC 4.2.1.2
   Fumarate + Water <-> L-malate  (cytosol)
   Genes: 882877.3.2270_34.peg or 882877.3.2271_36.peg or 882877.3.3757_35.peg or 882877.3.3782_36.peg

17. Malate Dehydrogenase, EC 1.1.1.299, 1.1.1.37
   L-malate + Nicotinamide adenine dinucleotide <-> proton + Nicotinamide adenine dinucleotide - reduced + Oxaloacetate  (cytosol)
   Genes: 882877.3.86_38.peg

18. Oxaloacetate synthase, reversible, EC 2.3.3.1, 2.3.3.3, 4.1.3.7
   Citrate + Coenzyme A + proton <-> Acetyl-CoA + Water + Oxaloacetate  (cytosol)
   Genes: 882877.3.3269.peg

19. phosphoenolpyruvate carboxykinase, EC 4.1.1.49
   ATP + Oxaloacetate -> ADP + Carbon dioxide + Phosphoenolpyruvate  (cytosol)
   Genes: SEEE1543_RS27335

20. malic enzyme (NAD), EC 1.1.1.38
   L-malate + Nicotinamide adenine dinucleotide -> Carbon dioxide + Nicotinamide adenine dinucleotide - reduced + Pyruvate  (cytosol)
   Genes: SEEE1543_RS34975

21. Citrate Lyase, EC 4.1.3.6
   Citrate -> Acetate + Oxaloacetate  (cytosol)
   Genes: (SEEE1543_RS39265 or SEEE1543_RS29970) or (SEEE1543_RS39270 or SEEE1543_RS29965) or (SEEE1543_RS29975 or SEEE1543_RS39260)

22. succinate dehyrdogenase, EC 1.3.99.1
   Flavin adenine dinucleotide reduced + Ubiquinone-8 <-> Flavin adenine dinucleotide oxidized + Ubiquinol-8  (cytosol)
   Genes: ((SEEE1543_RS41580 or SEEE1543_RS39140) and (SEEE1543_RS41575 or SEEE1543_RS39145)) or SEEE1543_RS39130 or SEEE1543_RS39135

Subsystem: Citric acid cycle